One subsystem of Model Exported from COBRA Toolbox (emilpaulitz/PCM), a genome-scale metabolic model of an organism or community that the file does not name: 6 reactions and 9 genes.

1. amylase, EC 3.2.1.1, 3.2.1.2
   H2O, water + Starch, X+5 glucose units => Maltose + Starch, X+3 glucose units  (chloroplast)
   Genes: (At1g69830 and At2g32290) or (At1g69830 and At3g23920) or (At1g69830 and At4g00490) or (At1g69830 and At4g15210) or (At1g69830 and At4g17090) or (At1g69830 and At5g18670)
   KEGG R06159

2. disproportionating enzyme, EC 2.4.1.25
   Maltose + Starch, X+1 glucose units => Glucose + Starch, X+2 glucose units  (chloroplast)
   Genes: LOC4343975
   KEGG R06069

3. disproportionating enzyme, EC 2.4.1.25
   Maltose + Starch, X+2 glucose units => Glucose + Starch, X+3 glucose units  (chloroplast)
   Genes: LOC4343975
   KEGG R06069

4. amylase, EC 3.2.1.1, 3.2.1.2
   H2O, water + Starch, X+3 glucose units => Maltose + Starch, X+1 glucose units  (chloroplast)
   Genes: (At1g69830 and At2g32290) or (At1g69830 and At3g23920) or (At1g69830 and At4g00490) or (At1g69830 and At4g15210) or (At1g69830 and At4g17090) or (At1g69830 and At5g18670)
   KEGG R06159

5. disproportionating enzyme, EC 2.4.1.25
   2 Starch, X+3 glucose units => Glucose + Starch, X+5 glucose units  (chloroplast)
   Genes: LOC4343975
   KEGG R06069

6. (starch) phosphorylase, EC 3.2.1.1, 2.4.1.1
   Orthophosphate + Starch, X+2 glucose units => Glucose 1-phosphate + Starch, X+1 glucose units  (chloroplast)
   Genes: At1g69830 and At3g46970

Subsystem: starch degradation